One subsystem of MGYG000316505.gff (ParkinsonLab/ChickenGIT_modeling), a genome-scale metabolic model of an organism or community that the file does not name: 5 reactions and 3 genes.

1. murein D,D-carboxypeptidase (murein5p5p) (periplasm), EC 3.4.16.4
   H2O + two linked disacharide pentapeptide murein units (uncrosslinked, middle of chain) ⇌ D-Alanine + two linked disacharide pentapeptide and tetrapeptide murein units (uncrosslinked, middle of chain)  (cytosol)
   Genes: MGYG000316505_21_19071_16930 or MGYG000316505_4_46700_48655 or MGYG000316505_7_22213_20378

2. murein D,D-carboxypeptidase (murein5px4p) (periplasm), EC 3.4.16.4
   D-Alanine + two disacharide linked murein units, tetrapeptide corsslinked tetrapeptide (A2pm->D-ala) (middle of chain) → H2O + two disacharide linked murein units, pentapeptide crosslinked tetrapeptide (A2pm->D-ala) (middle of chain)  (cytosol)
   Genes: MGYG000316505_21_19071_16930 or MGYG000316505_4_46700_48655 or MGYG000316505_7_22213_20378

3. murein D,D-carboxypeptidase (murein5px4px4p) (periplasm), EC 3.4.16.4
   D-Alanine + three disacharide linked murein units (tetrapeptide crosslinked tetrapeptide (A2pm->D-ala) & tetrapeptide corsslinked tetrapeptide (A2pm->D-ala)) (middle of chain) → H2O + three disacharide linked murein units (pentapeptide crosslinked tetrapeptide (A2pm->D-ala) tetrapeptide corsslinked tetrapeptide (A2pm->D-ala)) (middle of chain)  (cytosol)
   Genes: MGYG000316505_21_19071_16930 or MGYG000316505_4_46700_48655 or MGYG000316505_7_22213_20378

4. murein D,D-carboxypeptidase (murein5p4p) (periplasm), EC 3.4.16.4
   H2O + two linked disacharide pentapeptide and tetrapeptide murein units (uncrosslinked, middle of chain) ⇌ D-Alanine + two linked disacharide tetrapeptide murein units (uncrosslinked, middle of chain)  (cytosol)
   Genes: MGYG000316505_21_19071_16930 or MGYG000316505_4_46700_48655 or MGYG000316505_7_22213_20378

5. murein D,D-carboxypeptidase (murein5p3p) (periplasm), EC 3.4.16.4
   H2O + two linked disacharide pentapeptide and tripeptide murein units (uncrosslinked, middle of chain) ⇌ D-Alanine + two linked disacharide tetrapeptide and tripeptide murein units (uncrosslinked, middle of chain)  (cytosol)
   Genes: MGYG000316505_21_19071_16930 or MGYG000316505_4_46700_48655 or MGYG000316505_7_22213_20378

Subsystem: peptidoglycan maturation (meso-diaminopimelate containing)